Saccharomyces_cerevisiae_(baker's_yeast)_SEED_model (yw595/SEED): Pyrimidine metabolism
Organism: Saccharomyces cerevisiae
53 reactions and 23 genes.
The model file names no subsystems; reactions are grouped by the subsystem or pathway that their identifiers have in BiGG, VMH, KEGG or MetaCyc, so a group may be only a fragment of its pathway.

reaction | equation | compartment | EC | gene rule | PMID
rxn00414: Carbon-dioxide:L-glutamine amido-ligase (ADP-forming, | H2O + 2 ATP + L-Glutamine + H2CO3 -> 2 ADP + Phosphate + L-Glutamate + H+ + Carbamoylphosphate | cytosol | 6.3.5.5 | CPA1 [YOR303W] and CPA2 [YJR109C] | -
rxn01018: Carbamoyl-phosphate:L-aspartate carbamoyltransferase | L-Aspartate + Carbamoylphosphate -> Phosphate + 2 H+ + N-Carbamoyl-L-aspartate | cytosol | 2.1.3.2 | URA2 [YJL130C] | -
rxn01465: (S)-Dihydroorotate amidohydrolase | H2O + S-Dihydroorotate <-> H+ + N-Carbamoyl-L-aspartate | cytosol | 3.5.2.3 | URA2 [YJL130C] | -
rxn00362: Cytidine-5'-monophosphate phosphoribo(deoxyribo)hydrolase | H2O + CMP <-> ribose-5-phosphate + Cytosine | cytosol | 3.2.2.10 | unknown gene | -
rxn00776: Uracil hydro-lyase (adding D-ribose 5-phosphate) | Uracil + ribose-5-phosphate <-> H2O + Pseudouridine 5'-phosphate | cytosol | 4.2.1.70 | PUS1 [YPL212C] | -
rxn00717: Cytosine aminohydrolase | H2O + H+ + Cytosine -> NH3 + Uracil | cytosol | 3.5.4.1 | FCY1 [YPR062W] | -
rxn01799: deoxyuridine:orthophosphate 2-deoxy-D-ribosyltransferase | Phosphate + H+ + Deoxyuridine <-> Uracil + deoxyribose-1-phosphate | cytosol | 2.4.2.1 | PNP1 [YLR209C] | -
rxn01366: Uridine:orthophosphate ribosyltransferase | Phosphate + H+ + Uridine <-> Uracil + Ribose 1-phosphate | cytosol | 2.4.2.3 | unknown gene | -
rxn00711: UMP:pyrophosphate phosphoribosyltransferase | Uracil + PRPP -> PPi + UMP | cytosol | 2.4.2.9 | FUR1 [YHR128W] | -
rxn00708: Uridine 5'-monophosphate phosphohydrolase | H2O + UMP -> Phosphate + H+ + Uridine | cytosol | 3.1.3.5 | SDT1 [YGL224C] | -
rxn00709: ATP:uridine 5'-phosphotransferase | ATP + Uridine <-> ADP + UMP | cytosol | 2.7.1.48 | URK1 [YNR012W] | -
rxn00119: ATP:nucleoside-phosphate phosphotransferase | ATP + UMP <-> ADP + UDP | cytosol | 2.7.4.4 | URA6 [YKL024C] | -
rxn00119: ATP:nucleoside-phosphate phosphotransferase | ATP + UMP <-> ADP + UDP | cytosol | 2.7.4.4 | URA6 [YKL024C] | -
rxn00713: GTP:uridine 5'-phosphotransferase | GTP + Uridine <-> GDP + UMP | cytosol | 2.7.1.48 | URK1 [YNR012W] | -
rxn01146: Thymidine:orthophosphate deoxyribosyltransferase | Phosphate + H+ + Thymidine <-> Thymine + deoxyribose-1-phosphate | cytosol | 2.4.2.2, 2.4.2.4 | PNP1 [YLR209C] | -
rxn00364: ATP:CMP phosphotransferase | ATP + CMP <-> ADP + CDP | cytosol | 2.7.4.14, 2.7.4.25 | unknown gene | -
rxn00409: ATP:nucleoside-diphosphate phosphatransferase | ATP + CDP <-> ADP + CTP | cytosol | 2.7.4.6 | YNK1 [YKL067W] | -
rxn00410: UTP:ammonia ligase(ADP-forming) | ATP + NH3 + UTP <-> ADP + Phosphate + CTP + 2 H+ | cytosol | 6.3.4.2 | URA8 [YJR103W] | -
rxn05235: Ribonucleotide reductase: CTP | CTP + trdrd -> H2O + dCTP + trdox | cytosol | 1.17.4.2 | TRX2 [YGR209C] | -
rxn01672: dCTP aminohydrolase | H2O + H+ + dCTP -> NH3 + dUTP | cytosol | 3.5.4.13 | DCD1 [YHR144C] | -
rxn01519: dUTP nucleotidohydrolase | H2O + dUTP -> PPi + dUMP | cytosol | 3.6.1.23 | DUT1 [YBR252W] | -
rxn01518: ATP:deoxyuridine 5'-phosphotransferase | ATP + Deoxyuridine <-> ADP + dUMP | cytosol | 2.7.1.21 | unknown gene | -
rxn01521: 5'-nucleotidase (dUMP) | H2O + dUMP -> Phosphate + H+ + Deoxyuridine | cytosol | 3.1.3.5 | unknown gene | -
rxn01520: 5,10-Methylenetetrahydrofolate:dUMP C-methyltransferase | 5-10-Methylenetetrahydrofolate + dUMP -> dTMP + Dihydrofolate | cytosol | 2.1.1.45 | CDC21 [YOR074C] | -
rxn01513: ATP:dTMP phosphotransferase | ATP + dTMP <-> ADP + dTDP | cytosol | 2.7.4.9 | CDC8 [YJR057W] | -
rxn01512: ATP:nucleoside-diphosphate phosphatransferase | ATP + dTDP <-> ADP + TTP | cytosol | 2.7.4.6 | YNK1 [YKL067W] | -
rxn01145: Thymidylate 5'-phosphohydrolase | H2O + dTMP -> Phosphate + H+ + Thymidine | cytosol | 3.1.3.5 | unknown gene | -
rxn01143: ATP:thymidine 5'-phosphotransferase | ATP + Thymidine <-> ADP + dTMP | cytosol | 2.7.1.21 | unknown gene | -
rxn01517: ATP:dTMP phosphotransferase | ATP + dUMP <-> ADP + dUDP | cytosol | 2.7.4.4 | URA6 [YKL024C] | -
rxn01678: ATP:nucleoside-diphosphate phosphatransferase | ATP + dUDP <-> ADP + dUTP | cytosol | 2.7.4.6 | YNK1 [YKL067W] | -
rxn01517: ATP:dTMP phosphotransferase | ATP + dUMP <-> ADP + dUDP | cytosol | 2.7.4.4 | URA6 [YKL024C] | -
rxn01673: ATP:nucleoside-diphosphate phosphatransferase | ATP + dCDP <-> ADP + dCTP | cytosol | 2.7.4.6 | YNK1 [YKL067W] | -
rxn05289: TRDR | NADPH + H+ + trdox <-> NADP + trdrd | cytosol | 1.8.1.9 | TRR1 [YDR353W] | -
rxn06076: 2'-Deoxycytidine diphosphate:oxidized-thioredoxin 2'-oxidoreductase | CDP + trdrd -> H2O + dCDP + trdox | cytosol | 1.17.4.1 | TRX2 [YGR209C] | -
rxn01219: ATP:CMP phosphotransferase | ATP + dCMP <-> ADP + dCDP | cytosol | 2.7.4.14, 2.7.4.25 | unknown gene | -
rxn05289: TRDR | NADPH + H+ + trdox <-> NADP + trdrd | cytosol | 1.8.1.9 | TRR1 [YDR353W] | -
rxn06076: 2'-Deoxycytidine diphosphate:oxidized-thioredoxin 2'-oxidoreductase | CDP + trdrd -> H2O + dCDP + trdox | cytosol | 1.17.4.1 | TRX2 [YGR209C] | -
rxn06075: 2'-Deoxyuridine 5'-diphosphate:oxidized-thioredoxin | UDP + trdrd -> H2O + dUDP + trdox | cytosol | 1.17.4.1 | TRX2 [YGR209C] | -
rxn06075: 2'-Deoxyuridine 5'-diphosphate:oxidized-thioredoxin | UDP + trdrd -> H2O + dUDP + trdox | cytosol | 1.17.4.1 | TRX2 [YGR209C] | -
rxn05236: Ribonucleotide reductase: UTP | UTP + trdrd -> H2O + dUTP + trdox | cytosol | 1.17.4.2 | TRX2 [YGR209C] | -
rxn01217: dCMP aminohydrolase | H2O + H+ + dCMP -> NH3 + dUMP | cytosol | 3.5.4.12 | DCD1 [YHR144C] | -
rxn13251: Fumarate dependent DHORD | Fumarate + S-Dihydroorotate <-> Succinate + Orotate | cytosol | 1.3.98.1 | URA1 [YKL216W] | -
rxn01362: Orotidine-5'-phosphate:pyrophosphate phosphoribosyltransferase | PRPP + Orotate -> PPi + Orotidylic acid | cytosol | 2.4.2.10 | URA10 [YMR271C] | -
rxn00710: Orotidine-5'-phosphate carboxy-lyase | H+ + Orotidylic acid -> CO2 + UMP | cytosol | 4.1.1.23 | URA3 [YEL021W] | -
rxn01360: (S)-Dihydroorotate:oxygen oxidoreductase | O2 + S-Dihydroorotate -> H2O2 + Orotate | cytosol | 1.3.3.1 | URA1 [YKL216W] | -
rxn00116: UDP diphosphohydrolase | H2O + UDP -> Phosphate + H+ + UMP | cytosol | 3.6.1.5 | YND1 [YER005W] | -
rxn00117: ATP:nucleoside-diphosphate phosphatransferase | ATP + UDP <-> ADP + UTP | cytosol | 2.7.4.6 | YNK1 [YKL067W] | -
rxn00412: UTP:ammonia ligase(ADP-forming) | H2O + ATP + L-Glutamine + UTP -> ADP + Phosphate + L-Glutamate + CTP + 2 H+ | cytosol | 6.3.4.2 | URA8 [YJR103W] | -
rxn01218: 2'-Deoxycytidine 5'-monophosphate phosphohydrolase | H2O + dCMP -> Phosphate + H+ + Deoxycytidine | cytosol | 3.1.3.5 | unknown gene | -
rxn01800: Deoxycytidine aminohydrolase | H2O + H+ + Deoxycytidine -> NH3 + Deoxyuridine | cytosol | 3.5.4.5 | CDD1 [YLR245C] | -
rxn00363: Cytidine-5'-monophosphate phosphohydrolase | H2O + CMP -> Phosphate + H+ + Cytidine | cytosol | 3.1.3.5 | SDT1 [YGL224C] | -
rxn01368: Cytidine aminohydrolase | H2O + H+ + Cytidine -> NH3 + Uridine | cytosol | 3.5.4.5 | CDD1 [YLR245C] | -
rxn00369: GTP:cytidine 5'-phosphotransferase | GTP + Cytidine <-> GDP + CMP | cytosol | 2.7.1.48 | URK1 [YNR012W] | -